Ubiquinone and other terpenoid-quinone biosynthesis in Staphylococcus aureus subsp aureus str JKD6009
Subsystem of AGORA2 Staphylococcus aureus subsp aureus str JKD6009, a genome-scale metabolic model of Staphylococcus aureus subsp aureus str JKD6009, version 2.01. It holds 24 reactions and 11 genes.

1. Hydroxybenzoate octaprenyltransferase, EC 2.5.1.39
   4-hydroxybenzoate + all-trans-Octaprenyl diphosphate => 3-Octaprenyl-4-hydroxybenzoate + Diphosphate  (cytosol)

2. Octaprenyl-hydroxybenzoate decarboxylase, EC 4.1.1.-
   3-Octaprenyl-4-hydroxybenzoate + H+ => 2-Octaprenylphenol + CO2  (cytosol)

3. 2-Octaprenylphenol hydroxylase (anaerobic)
   2-Octaprenylphenol + 2 ATP + 3 H2O + NAD+ => 2-Octaprenyl-6-hydroxyphenol + 2 ADP + 3 H+ + NADH + 2 phosphate  (cytosol)

4. 2-octaprenyl-6-hydroxyphenol methylase, EC 2.1.1.222, 2.1.1.64
   2-Octaprenyl-6-hydroxyphenol + S-Adenosyl-L-methionine => 2-Octaprenyl-6-methoxyphenol + S-Adenosyl-L-homocysteine + H+  (cytosol)

5. 2-octaprenyl-6-methoxyphenol hydroxylase (anaerobic), EC 1.14.13.-
   2-Octaprenyl-6-methoxyphenol + 2 ATP + 3 H2O + NAD+ => 2-Octaprenyl-6-methoxy-1,4-benzoquinol + 2 ADP + 3 H+ + NADH + 2 phosphate  (cytosol)

6. 2-Octaprenyl-6-methoxy-benzoquinol methylase, EC 2.1.1.201
   2-Octaprenyl-6-methoxy-1,4-benzoquinol + S-Adenosyl-L-methionine => 2-Octaprenyl-3-methyl-6-methoxy- 1,4-benzoquinol + S-Adenosyl-L-homocysteine + H+  (cytosol)

7. 2-Octaprenyl-3-methyl-6-methoxy-1,4-benzoquinol hydroxylase (anaerobic), EC 1.14.13.-
   2-Octaprenyl-3-methyl-6-methoxy- 1,4-benzoquinol + 2 ATP + 3 H2O + NAD+ => 2-Octaprenyl-3-methyl-5-hydroxy-6-methoxy-1,4-benzoquinol + 2 ADP + 3 H+ + NADH + 2 phosphate  (cytosol)

8. 3-Dimethylubiquinonol 3-methyltransferase, EC 2.1.1.64
   2-Octaprenyl-3-methyl-5-hydroxy-6-methoxy-1,4-benzoquinol + S-Adenosyl-L-methionine => S-Adenosyl-L-homocysteine + H+ + Ubiquinol-8  (cytosol)

9. S-adenosylmethione,2-demthylmenaquinone methyltransferase (menaquinone 7)
   S-Adenosyl-L-homocysteine + Menaquinol 7 + NADP+ => 2-Demethylmenaquinone 7 + S-Adenosyl-L-methionine + NADPH  (cytosol)

10. 1,4-dihydroxy-2-naphthoate polyprenyltransferase, EC 2.5.1.74
   2-Demethylmenaquinone 7 + CO2 + NADH + Diphosphate => 1,4-Dihydroxy-2-naphthoate + all-trans-Heptaprenyl diphosphate + NAD+  (cytosol)

11. 1,4-dihydroxy-2-naphthoate octaprenyltransferase
   1,4-Dihydroxy-2-naphthoate + all-trans-Octaprenyl diphosphate => 2-Demethylmenaquinone 8 + CO2 + H+ + Diphosphate  (cytosol)
   Genes: 546343.3.1878.peg

12. S-adenosylmethione:2-demthylmenaquinone methyltransferase (menaquinone 8)
   2-Demethylmenaquinone 8 + S-Adenosyl-L-methionine <=> S-Adenosyl-L-homocysteine + H+ + Menaquinone 8  (cytosol)
   Genes: 546343.3.984.peg or 546343.3.1177.peg

13. 1,4-dihydroxy-2-naphthoate octaprenyltransferase, EC 2.5.1.74
   1,4-Dihydroxy-2-naphthoate + H+ + all-trans-Octaprenyl diphosphate => 2-Demethylmenaquinol 8 + CO2 + Diphosphate  (cytosol)

14. S-adenosylmethione:2-demthylmenaquinole methyltransferase (menaquinone 8), EC 2.1.1.163
   2-Demethylmenaquinol 8 + S-Adenosyl-L-methionine => S-Adenosyl-L-homocysteine + H+ + Menaquinol 8  (cytosol)

15. 2 succinyl 6 hydroxy 2 4 cyclohexadiene 1 carboxylate synthase, EC 4.2.99.20, 2.2.1.9
   2-Oxoglutarate + H+ + Isochorismate <=> 2-Succinyl-6-hydroxy-2,4-cyclohexadiene-1-carboxylate + CO2 + Pyruvate  (cytosol)

16. O-succinylbenzoate-CoA synthase, EC 4.2.1.-
   2-Succinyl-6-hydroxy-2,4-cyclohexadiene-1-carboxylate => H2O + o-Succinylbenzoate  (cytosol)
   Genes: SA009_RS00680

17. o-succinylbenzoate-CoA ligase, EC 6.2.1.26
   ATP + CoA + o-Succinylbenzoate => AMP + Diphosphate + O-Succinylbenzoyl-CoA  (cytosol)
   Genes: 546343.3.132.peg

18. 1,4-dihydroxy-2-naphthoyl-CoA synthase
   H+ + O-Succinylbenzoyl-CoA => 1,4-Dihydroxy-2-naphthoyl-CoA + H2O  (cytosol)
   Genes: SA009_RS09370

19. 1,4-dihydroxy-2-naphthoyl-CoA hydrolase
   1,4-Dihydroxy-2-naphthoyl-CoA + H2O => CoA + 1,4-Dihydroxy-2-naphthoate + H+  (cytosol)
   Genes: 546343.3.442.peg

20. naphthoate synthase, EC 4.1.3.36
   O-Succinylbenzoyl-CoA => CoA + 1,4-Dihydroxy-2-naphthoate  (cytosol)
   Genes: 546343.3.1882.peg

21. 4-hydroxybenzoate:pyruvate ligase, reversible
   4-hydroxybenzoate + Pyruvate <=> chorismate  (cytosol)

22. isochorismate synthase, EC 5.4.99.6
   chorismate <=> Isochorismate  (cytosol)
   Genes: 546343.3.1879.peg

23. 2-succinyl-5-enolpyruvyl-6-hydroxy-3-cyclohexene-1-carboxylic-acid synthase, EC 2.2.1.9
   2-Oxoglutarate + H+ + Isochorismate => 2-Succinyl-5-enolpyruvyl-6-hydroxy-3-cyclohexene-1-carboxylate + CO2  (cytosol)
   Genes: 546343.3.1880.peg

24. 2-succinyl-6-hydroxy-2,4-cyclohexadiene-1-carboxylate synthase, EC 4.2.99.20
   2-Succinyl-5-enolpyruvyl-6-hydroxy-3-cyclohexene-1-carboxylate => 2-Succinyl-6-hydroxy-2,4-cyclohexadiene-1-carboxylate + Pyruvate  (cytosol)
   Genes: 546343.3.1881.peg